# Metabolic pathways - Staphylococcus pseudintermedius HKU10-03 (part 7 of 7)
KEGG pathway ssd01100
Organism: Staphylococcus pseudintermedius HKU10-03 (Prokaryotes > Bacteria > Bacilli > Staphylococcus)
Genes are placed on KEGG's reference pathway by orthology. The organism may not use every step.

Other genes on the map
- SPSINT_0879: Cell division protein FtsI, peptidoglycan synthetase [K12552; EC 3.4.-.-]
- SPSINT_1316: Cell division protein FtsI [K12553; EC 3.4.-.-]
- SPSINT_1673: Aldehyde dehydrogenase [K25072; EC 1.2.99.10, 1.2.99.-]
- SPSINT_0654: Fumarylacetoacetate hydrolase family protein [K29029; EC 5.3.2.2]

Modules complete in this genome
- Valine/isoleucine biosynthesis, pyruvate => valine / 2-oxobutanoate => isoleucine (M00019)
- Cysteine biosynthesis, serine => cysteine (M00021)
- Shikimate pathway, phosphoenolpyruvate + erythrose-4P => chorismate (M00022)
- Tryptophan biosynthesis, chorismate => tryptophan (M00023)
- Riboflavin biosynthesis, plants and bacteria, GTP => riboflavin/FMN/FAD (M00125)
- Tetrahydrofolate biosynthesis, GTP => THF (M00126)
- C10-C20 isoprenoid biosynthesis, bacteria (M00364)
- De novo purine biosynthesis, PRPP + glutamine => IMP (M00048)
- Adenine ribonucleotide biosynthesis, IMP => ADP,ATP (M00049)
- Guanine ribonucleotide biosynthesis, IMP => GDP,GTP (M00050)
- Pyrimidine ribonucleotide biosynthesis, UMP => UDP/UTP,CDP/CTP (M00052)
- Deoxyribonucleotide biosynthesis, ADP/GDP/CDP/UDP => dATP/dGTP/dCTP/dUTP (M00053)
- beta-Oxidation, acyl-CoA synthesis (M00086)
- C1-unit interconversion, prokaryotes (M00140)
- Formaldehyde assimilation, ribulose monophosphate pathway (M00345)
- Histidine degradation, histidine => N-formiminoglutamate => glutamate (M00045)
- Citrate cycle, first carbon oxidation, oxaloacetate => 2-oxoglutarate (M00010)
- Citrate cycle, second carbon oxidation, 2-oxoglutarate => oxaloacetate (M00011)
- Glycolysis, core module involving three-carbon compounds (M00002)
- Gluconeogenesis, oxaloacetate => fructose-6P (M00003)
- Pentose phosphate pathway (Pentose phosphate cycle) (M00004)
- PRPP biosynthesis, ribose-5P => PRPP (M00005)
- Pentose phosphate pathway, oxidative phase, glucose-6P => ribulose-5P (M00006)
- Glycolysis (Embden-Meyerhof pathway), glucose => pyruvate (M00001)
- Menaquinone biosynthesis, chorismate (+ polyprenyl-PP) => menaquinol (M00116)
- Pantothenate biosynthesis, valine/L-aspartate => pantothenate (M00119)
- Pentose phosphate pathway, non-oxidative phase, fructose-6P => ribose-5P (M00007)
- Citrate cycle (TCA cycle, Krebs cycle) (M00009)
- Methionine biosynthesis, aspartate => homoserine => methionine (M00017)
- Threonine biosynthesis, aspartate => homoserine => threonine (M00018)
- Coenzyme A biosynthesis, pantothenate => CoA (M00120)
- Biotin biosynthesis, pimeloyl-ACP/CoA => biotin (M00123)
- C5 isoprenoid biosynthesis, non-mevalonate pathway (M00096)
- UDP-Glc biosynthesis, Glc => UDP-Glc (M00549)
- Ascorbate degradation, ascorbate => D-xylulose-5P (M00550)
- Betaine biosynthesis, choline => betaine (M00555)
- Glycine cleavage system (M00621)
- Galactose degradation, Leloir pathway, galactose => alpha-D-glucose-1P (M00632)
- Cytochrome aa3-600 menaquinol oxidase (M00416)
- UDP-Gal biosynthesis, Gal => UDP-Gal (M00554)
- Isoleucine biosynthesis, threonine => 2-oxobutanoate => isoleucine (M00570)
- F-type ATPase, prokaryotes and chloroplasts (M00157)
- Biotin biosynthesis, BioW pathway, pimelate => pimeloyl-CoA => biotin (M00577)
- Phosphate acetyltransferase-acetate kinase pathway, acetyl-CoA => acetate (M00579)
- Pentose phosphate pathway, archaea, fructose-6P => ribose-5P (M00580)
- Leucine biosynthesis, 2-oxoisovalerate => 2-oxoisocaproate (M00432)
- Fatty acid biosynthesis, initiation (M00082)
- Fatty acid biosynthesis, elongation (M00083)
- Pyruvate oxidation, pyruvate => acetyl-CoA (M00307)
- Cysteine biosynthesis, methionine => cysteine (M00609)
- Arginine biosynthesis, ornithine => arginine (M00844)
- Staphyloferrin B biosynthesis, L-serine => staphyloferrin B (M00875)
- Staphyloferrin A biosynthesis, L-ornithine => staphyloferrin A (M00876)
- Lipoic acid biosynthesis, animals and bacteria, octanoyl-ACP => dihydrolipoyl-H => dihydrolipoyl-E2 (M00883)
- Molybdenum cofactor biosynthesis, GTP => molybdenum cofactor (M00880)
- Staphylopine biosynthesis, L-histidine => staphylopine (M00949)
- Proline degradation, proline => glutamate (M00970)
- Proline metabolism (M00972)
- Heme biosynthesis, bacteria, glutamyl-tRNA => coproporphyrin III => heme (M00926)
- UDP-GlcNAc biosynthesis, prokaryotes, Fru-6P => UDP-GlcNAc (M00909)
- Pyridoxal phosphate biosynthesis, R5P + glyceraldehyde-3P + glutamine => pyridoxal-P (M00916)
- Thiamine salvage pathway, HMP/HET => TMP (M00899)
- UDP-MurNAc biosynthesis, Fru-6P => UDP-MurNAc (M00995)
- PreQ1 biosynthesis, GTP => 7-Aminomethyl-7-deazaguanine (M00988)
- UDP-ManNAcA biosynthesis, UDP-GlcNAc => UDP-ManNAcA (M01014)

Related pathways
- Glycolysis / Gluconeogenesis; Citrate cycle (TCA cycle); Pentose phosphate pathway; Pentose and glucuronate interconversions; Fructose and mannose metabolism; Galactose metabolism; Ascorbate and aldarate metabolism; Fatty acid biosynthesis; Fatty acid degradation; Mycolic acid biosynthesis; Ubiquinone and other terpenoid-quinone biosynthesis; Oxidative phosphorylation; Arginine biosynthesis; Purine metabolism; Pyrimidine metabolism; Alanine, aspartate and glutamate metabolism; Glycine, serine and threonine metabolism; Monobactam biosynthesis; Cysteine and methionine metabolism; Valine, leucine and isoleucine degradation; Valine, leucine and isoleucine biosynthesis; Lysine biosynthesis; Lysine degradation; Arginine and proline metabolism; Histidine metabolism; Tyrosine metabolism; Phenylalanine metabolism; Benzoate degradation; Tryptophan metabolism; Phenylalanine, tyrosine and tryptophan biosynthesis; Novobiocin biosynthesis; beta-Alanine metabolism; Taurine and hypotaurine metabolism; Selenocompound metabolism; Cyanoamino acid metabolism; D-Amino acid metabolism; Glutathione metabolism; Starch and sucrose metabolism; Other glycan degradation; Amino sugar and nucleotide sugar metabolism; Streptomycin biosynthesis; O-Antigen nucleotide sugar biosynthesis; O-Antigen repeat unit biosynthesis; Exopolysaccharide biosynthesis; Peptidoglycan biosynthesis; Teichoic acid biosynthesis; Glycerolipid metabolism; Inositol phosphate metabolism; Glycerophospholipid metabolism; alpha-Linolenic acid metabolism; Sphingolipid metabolism; Pyruvate metabolism; Chloroalkane and chloroalkene degradation; Glyoxylate and dicarboxylate metabolism; Propanoate metabolism; Butanoate metabolism; C5-Branched dibasic acid metabolism; One carbon pool by folate; Methane metabolism; Carbon fixation by Calvin cycle; Other carbon fixation pathways; Thiamine metabolism; Riboflavin metabolism; Vitamin B6 metabolism; Nicotinate and nicotinamide metabolism; Pantothenate and CoA biosynthesis; Biotin metabolism; Lipoic acid metabolism; Folate biosynthesis; Porphyrin metabolism; Terpenoid backbone biosynthesis; Pinene, camphor and geraniol degradation; Nitrogen metabolism; Sulfur metabolism; Biosynthesis of various other secondary metabolites; Biosynthesis of various antibiotics; Biosynthesis of various plant secondary metabolites
